Fatty acid elongation in Lacticaseibacillus rhamnosus GG
Subsystem of KBase model GCF_000026505.1, a genome-scale metabolic model of Lacticaseibacillus rhamnosus GG. It holds 6 reactions and 1 gene.
The model file names no subsystems; reactions are grouped by the subsystem or pathway that their identifiers have in BiGG, VMH, KEGG or MetaCyc, so a group may be only a fragment of its pathway.

- Acetyl-CoA + Hexanoyl-CoA <-> CoA + 3-Oxooctanoyl-CoA in the cytosol. Hexanoyl-CoA:acetyl-CoA C-acyltransferase (EC 2.3.1.16), encoded by LGG_RS08850.
- Acetyl-CoA + Octanoyl-CoA <-> CoA + 3-Oxodecanoyl-CoA in the cytosol. Octanoyl-CoA:acetyl-CoA C-acyltransferase (EC 2.3.1.16), encoded by LGG_RS08850.
- Acetyl-CoA + Myristoyl-CoA <-> CoA + 3-Oxopalmitoyl-CoA in the cytosol. myristoyl-CoA:acetylCoA C-myristoyltransferase (EC 2.3.1.155, 2.3.1.16), encoded by LGG_RS08850.
- Acetyl-CoA + Decanoyl-CoA <-> CoA + 3-Oxododecanoyl-CoA in the cytosol. Decanoyl-CoA:acetyl-CoA C-acyltransferase (EC 2.3.1.16), encoded by LGG_RS08850.
- Acetyl-CoA + Butyryl-CoA <-> CoA + 3-Oxohexanoyl-CoA in the cytosol. butanoyl-CoA:acetyl-CoA C-butanoyltransferase (EC 2.3.1.16, 2.3.1.9), encoded by LGG_RS08850 or LGG_RS08850.
- Acetyl-CoA + Lauroyl-CoA <-> CoA + 3-Oxotetradecanoyl-CoA in the cytosol. Lauroyl-CoA:acetyl-CoA C-acyltransferase (EC 2.3.1.16), encoded by LGG_RS08850.